Cardiolipin Biosynthesis CL(12:0/i-12:0/13:0/21:0) (SMP0619509)

Organism: Rattus norvegicus
Category: Metabolite Pathway / Metabolic
Propagated by homology from SMP0192634

Description:
Cardiolipin (CL) is an important component of the inner mitochondrial membrane where it constitutes about 20% of the total lipid composition. It is essential for the optimal function of numerous enzymes that are involved in mitochondrial energy metabolism (Wikipedia). Cardiolipin biosynthesis occurs mainly in the mitochondria, but there also exists an alternative synthesis route for CDP-diacylglycerol that takes place in the endoplasmic reticulum. This second route may supplement this pathway. All membrane-localized enzymes are coloured dark green in the image. First, dihydroxyacetone phosphate (or glycerone phosphate) from glycolysis is used by the cytosolic enzyme glycerol-3-phosphate dehydrogenase [NAD(+)] to synthesize sn-glycerol 3-phosphate. Second, the mitochondrial outer membrane enzyme glycerol-3-phosphate acyltransferase esterifies an acyl-group to the sn-1 position of sn-glycerol 3-phosphate to form 1-acyl-sn-glycerol 3-phosphate (lysophosphatidic acid or LPA). Third, the enzyme 1-acyl-sn-glycerol-3-phosphate acyltransferase converts LPA into phosphatidic acid (PA or 1,2-diacyl-sn-glycerol 3-phosphate) by esterifying an acyl-group to the sn-2 position of the glycerol backbone. PA is then transferred to the inner mitochondrial membrane to continue cardiolipin synthesis. Fourth, magnesium-dependent phosphatidate cytidylyltransferase catalyzes the conversion of PA into CDP-diacylglycerol. Fifth, CDP-diacylglycerol--glycerol-3-phosphate 3-phosphatidyltransferase synthesizes phosphatidylglycerophosphate (PGP). Sixth, phosphatidylglycerophosphatase and protein-tyrosine phosphatase dephosphorylates PGP to form phosphatidylglycerol (PG). Last, cardiolipin synthase catalyzes the synthesis of cardiolipin by transferring a phosphatidyl group from a second CDP-diacylglycerol to PG. It requires a divalent metal cation cofactor.

References:
PMID 15057822, PMID 22673903, PMID 15489334, PMID 15632090